target_model_Cluster23_nrps_t1pks_lantipeptide (kaist-sbml/gem): Glycerophospholipid Metabolism (part 1 of 2)
Organism: an organism or community that the file does not name
194 reactions and 18 genes.

- Myristoyl-ACP (n-C14:0ACP) + H+ + Phosphate → Tetradecanoyl-phosphate (n-C14:0) + acyl carrier protein in the cytoplasm. acyl-(acyl carrier protein):phosphate acyltransferase (C14:0), no gene assigned.
- Tetradecanoyl-phosphate (n-C14:0) + Glycerol 3-phosphate → H+ + 1-tetradecanoyl-sn-glycerol 3-phosphate + Phosphate in the cytoplasm. acyl-phosphate:glycerol-3-phosphate acyltransferase (C14:0), no gene assigned.
- Myristoyl-ACP (n-C14:0ACP) + 1-tetradecanoyl-sn-glycerol 3-phosphate → acyl carrier protein + 1,2-ditetradecanoyl-sn-glycerol 3-phosphate in the cytoplasm. 1-tetradecanoyl-sn-glycerol 3-phosphate O-acyltransferase (n-C14:0) (EC 2.3.1.51), encoded by SCO0920 or XNR_RS00425 or XNR_RS23565 or XNR_RS26180 or XNR_RS27655 or XNR_RS23565 or XNR_RS26180 or XNR_RS27655.
- 1,2-ditetradecanoyl-sn-glycerol 3-phosphate + H+ + CTP → CDP-1,2-ditetradecanoylglycerol + Diphosphate in the cytoplasm. CDP-diacylglycerol synthetase (n-C14:0) (EC 2.7.7.41), encoded by XNR_RS05940.
- Phosphatidylglycerol (ditetradecanoyl, n-C14:0) + CDP-1,2-ditetradecanoylglycerol → H+ + CMP + cardiolipin (tetratetradecanoyl, n-C14:0) in the cytoplasm. cardiolipin synthase II (n-C14:0), encoded by XNR_RS27050.
- 2 Phosphatidylglycerol (ditetradecanoyl, n-C14:0) ⇌ cardiolipin (tetratetradecanoyl, n-C14:0) + Glycerol in the cytoplasm. cardiolipin synthase (n-C14:0), encoded by XNR_RS23150.
- 2 Phosphatidylglycerol (didodecanoyl, n-C12:0) ⇌ cardiolipin (tetradodecanoyl, n-C12:0) + Glycerol in the cytoplasm. cardiolipin synthase (n-C12:0), encoded by XNR_RS23150.
- 2 Phosphatidylglycerol (ditetradec-7-enoyl, n-C14:1) ⇌ cardiolipin (tetratetradec-7-enoyl, n-C14:1) + Glycerol in the cytoplasm. cardiolipin synthase (n-C14:1), encoded by XNR_RS23150.
- 2 Phosphatidylglycerol (dipentadecanoyl, n-C15:0) ⇌ cardiolipin (tetrapentadecanoyl, n-C15:0) + Glycerol in the cytoplasm. cardiolipin synthase (n-C15:0), encoded by XNR_RS23150.
- 2 Phosphatidylglycerol (dihexadecanoyl, n-C16:0) ⇌ Glycerol + cardiolipin (tetrahexadecanoyl, n-C16:0) in the cytoplasm. cardiolipin synthase (n-C16:0), encoded by XNR_RS23150.
- 2 Phosphatidylglycerol (dihexadec-9-enoyl, n-C16:1) ⇌ Glycerol + cardiolipin (tetrahexadec-9-enoyl, n-C16:1) in the cytoplasm. cardiolipin synthase (n-C16:1), encoded by XNR_RS23150.
- 2 Phosphatidylglycerol (diheptadecanoyl, n-C17:0) ⇌ cardiolipin (tetraheptadecanoyl, n-C17:0) + Glycerol in the cytoplasm. cardiolipin synthase (n-C17:0), encoded by XNR_RS23150.
- 2 Phosphatidylglycerol (dioctadecanoyl, n-C18:0) ⇌ cardiolipin (tetraoctadecanoyl, n-C18:0) + Glycerol in the cytoplasm. cardiolipin synthase (n-C18:0), encoded by XNR_RS23150.
- 2 Phosphatidylglycerol (dioctadec-11-enoyl, n-C18:1) ⇌ cardiolipin (tetraoctadec-11-enoyl, n-C18:1) + Glycerol in the cytoplasm. cardiolipin synthase (n-C18:1), encoded by XNR_RS23150.
- 2 Phosphatidylglycerol (diante-isopentadecanoyl, ante-iso-C15:0) ⇌ cardiolipin (ante-isotetrapentadecanoyl, ante-iso-C15:0) + Glycerol in the cytoplasm. cardiolipin synthase (ante-iso-C15:0), encoded by XNR_RS23150.
- 2 Phosphatidylglycerol (diante-isoheptadecanoyl, ante-iso-C17:0) ⇌ Glycerol + cardiolipin (ante-isotetraheptadecanoyl, ante-iso-C17:0) in the cytoplasm. cardiolipin synthase (ante-iso-C17:0), encoded by XNR_RS23150.
- 2 Phosphatidylglycerol (diisotetradecanoyl, iso-C14:0) ⇌ cardiolipin (isotetratetradecanoyl, iso-C14:0) + Glycerol in the cytoplasm. cardiolipin synthase (iso-C14:0), encoded by XNR_RS23150.
- 2 Phosphatidylglycerol (diisopentadecanoyl, iso-C15:0) ⇌ cardiolipin (isotetrapentadecanoyl, iso-C15:0) + Glycerol in the cytoplasm. cardiolipin synthase (iso-C15:0), encoded by XNR_RS23150.
- 2 Phosphatidylglycerol (diisohexadecanoyl, iso-C16:0) ⇌ cardiolipin (isotetrahexadecanoyl, iso-C16:0) + Glycerol in the cytoplasm. cardiolipin synthase (iso-C16:0), encoded by XNR_RS23150.
- 2 Phosphatidylglycerol (diisoheptadecanoyl, iso-C17:0) ⇌ Glycerol + cardiolipin (isotetraheptadecanoyl, iso-C17:0) in the cytoplasm. cardiolipin synthase (iso-C17:0), encoded by XNR_RS23150.
- 2 Phosphatidylglycerol (diisooctadecanoyl, iso-C18:0) ⇌ Glycerol + cardiolipin (isotetraoctadecanoyl, iso-C18:0) in the cytoplasm. cardiolipin synthase (iso-C18:0), encoded by XNR_RS23150.
- Glycerol 3-phosphate + CDP-1,2-ditetradecanoylglycerol → CMP + H+ + Phosphatidylglycerophosphate (ditetradecanoyl, n-C14:0) in the cytoplasm. Phosphatidylglycerol synthase (n-C14:0), encoded by XNR_RS05505.
- myo-Inositol + CDP-1,2-ditetradecanoylglycerol → CMP + phosphatidylinositol (ditetradecanoyl, n-C14:0) + H+ in the cytoplasm. Phosphatidylinositol synthase (n-C14:0), encoded by XNR_RS26400.
- CDP-1,2-ditetradecanoylglycerol + L-Serine → CMP + phosphatidylserine (ditetradecanoyl, n-C14:0) + H+ in the cytoplasm. Phosphatidylserine syntase (n-C14:0), encoded by XNR_RS17560 or XNR_RS02275.
- H+ + phosphatidylserine (ditetradecanoyl, n-C14:0) → CO2 + phosphatidylethanolamine (ditetradecanoyl, n-C14:0) in the cytoplasm. Phosphatidylserine decarboxylase (n-C14:0), encoded by XNR_RS02270.
- 1,2-ditetradecanoyl-sn-glycerol 3-phosphate + H2O → Phosphate + 1,2-Diacyl-sn-glycerol (ditetradecanoyl, n-C14:0) in the cytoplasm. Phosphatidate phosphatase (n-C14:0), no gene assigned.
- Myristoyl-ACP (n-C14:0ACP) + 1,2-Diacyl-sn-glycerol (ditetradecanoyl, n-C14:0) → Triacylglycerol (tritetradecanoyl, n-C14:0) + acyl carrier protein in the cytoplasm. Triacylglycerol synthase (n-C14:0), no gene assigned.
- H2O + Tetradecanoyl-phosphate (n-C14:0) → tetradecanoate (n-C14:0) + 2 H+ + Phosphate in the cytoplasm. acylphosphatase (C14:0), encoded by XNR_RS06110.
- H+ + Phosphate + Pentadecanoyl-ACP (n-C15:0ACP) → Pentadecanoyl-phosphate (n-C15:0) + acyl carrier protein in the cytoplasm. acyl-(acyl carrier protein):phosphate acyltransferase (C15:0), no gene assigned.
- Pentadecanoyl-phosphate (n-C15:0) + Glycerol 3-phosphate → 1-pentadecanoyl-sn-glycerol 3-phosphate + Phosphate + H+ in the cytoplasm. acyl-phosphate:glycerol-3-phosphate acyltransferase (C15:0), no gene assigned.
- Pentadecanoyl-ACP (n-C15:0ACP) + 1-pentadecanoyl-sn-glycerol 3-phosphate → acyl carrier protein + 1,2-dipentadecanoyl-sn-glycerol 3-phosphate in the cytoplasm. 1-pentadecanoyl-sn-glycerol 3-phosphate O-acyltransferase (n-C15:0), encoded by SCO0920 or XNR_RS00425 or XNR_RS23565 or XNR_RS26180 or XNR_RS27655 or XNR_RS23565 or XNR_RS26180 or XNR_RS27655.
- CTP + H+ + 1,2-dipentadecanoyl-sn-glycerol 3-phosphate → Diphosphate + CDP-1,2-dipentadecanoylglycerol in the cytoplasm. CDP-diacylglycerol synthetase (n-C15:0), encoded by XNR_RS05940.
- Phosphatidylglycerol (dipentadecanoyl, n-C15:0) + CDP-1,2-dipentadecanoylglycerol → H+ + cardiolipin (tetrapentadecanoyl, n-C15:0) + CMP in the cytoplasm. cardiolipin synthase II (n-C15:0), encoded by XNR_RS27050.
- Glycerol 3-phosphate + CDP-1,2-dipentadecanoylglycerol → H+ + CMP + Phosphatidylglycerophosphate (dipentadecanoyl, n-C15:0) in the cytoplasm. Phosphatidylglycerol synthase (n-C15:0), encoded by XNR_RS05505.
- myo-Inositol + CDP-1,2-dipentadecanoylglycerol → H+ + phosphatidylinositol (dipentadecanoyl, n-C15:0) + CMP in the cytoplasm. Phosphatidylinositol synthase (n-C15:0), encoded by XNR_RS26400.
- L-Serine + CDP-1,2-dipentadecanoylglycerol → phosphatidylserine (dipentadecanoyl, n-C15:0) + CMP + H+ in the cytoplasm. Phosphatidylserine syntase (n-C15:0), encoded by XNR_RS17560 or XNR_RS02275.
- phosphatidylserine (dipentadecanoyl, n-C15:0) + H+ → phosphatidylethanolamine (dipentadecanoyl, n-C15:0) + CO2 in the cytoplasm. Phosphatidylserine decarboxylase (n-C15:0), encoded by XNR_RS02270.
- 1,2-dipentadecanoyl-sn-glycerol 3-phosphate + H2O → Phosphate + 1,2-Diacyl-sn-glycerol (dipentadecanoyl, n-C15:0) in the cytoplasm. Phosphatidate phosphatase (n-C15:0), no gene assigned.
- Pentadecanoyl-ACP (n-C15:0ACP) + 1,2-Diacyl-sn-glycerol (dipentadecanoyl, n-C15:0) → acyl carrier protein + Triacylglycerol (tripentadecanoyl, n-C15:0) in the cytoplasm. Triacylglycerol synthase (n-C15:0), no gene assigned.
- Pentadecanoyl-phosphate (n-C15:0) + H2O → Pentadecanoate (n-C15:0) + 2 H+ + Phosphate in the cytoplasm. acylphosphatase (C15:0), encoded by XNR_RS06110.
- Palmitoyl-ACP (n-C16:0ACP) + Phosphate + H+ → Hexadecanoyl-phosphate (n-C16:0) + acyl carrier protein in the cytoplasm. acyl-(acyl carrier protein):phosphate acyltransferase (C16:0), no gene assigned.
- Hexadecanoyl-phosphate (n-C16:0) + Glycerol 3-phosphate → H+ + Phosphate + 1-hexadecanoyl-sn-glycerol 3-phosphate in the cytoplasm. acyl-phosphate:glycerol-3-phosphate acyltransferase (C16:0), no gene assigned.
- Palmitoyl-ACP (n-C16:0ACP) + 1-hexadecanoyl-sn-glycerol 3-phosphate → acyl carrier protein + 1,2-dihexadecanoyl-sn-glycerol 3-phosphate in the cytoplasm. 1-hexadecanoyl-sn-glycerol 3-phosphate O-acyltransferase (n-C16:0) (EC 2.3.1.51), encoded by SCO0920 or XNR_RS00425 or XNR_RS23565 or XNR_RS26180 or XNR_RS27655 or XNR_RS23565 or XNR_RS26180 or XNR_RS27655.
- H+ + CTP + 1,2-dihexadecanoyl-sn-glycerol 3-phosphate → CDP-1,2-dihexadecanoylglycerol + Diphosphate in the cytoplasm. CDP-diacylglycerol synthetase (n-C16:0) (EC 2.7.7.41), encoded by XNR_RS05940.
- Phosphatidylglycerol (dihexadecanoyl, n-C16:0) + CDP-1,2-dihexadecanoylglycerol → H+ + cardiolipin (tetrahexadecanoyl, n-C16:0) + CMP in the cytoplasm. cardiolipin synthase II (n-C16:0), encoded by XNR_RS27050.
- CDP-1,2-dihexadecanoylglycerol + Glycerol 3-phosphate → H+ + CMP + Phosphatidylglycerophosphate (dihexadecanoyl, n-C16:0) in the cytoplasm. Phosphatidylglycerol synthase (n-C16:0) (EC 2.7.8.5), encoded by XNR_RS05505.
- CDP-1,2-dihexadecanoylglycerol + myo-Inositol → H+ + CMP + phosphatidylinositol (dihexadecanoyl, n-C16:0) in the cytoplasm. Phosphatidylinositol synthase (n-C16:0), encoded by XNR_RS26400.
- CDP-1,2-dihexadecanoylglycerol + L-Serine → H+ + phosphatidylserine (dihexadecanoyl, n-C16:0) + CMP in the cytoplasm. Phosphatidylserine syntase (n-C16:0) (EC 2.7.8.8), encoded by XNR_RS17560 or XNR_RS02275.
- H+ + phosphatidylserine (dihexadecanoyl, n-C16:0) → phosphatidylethanolamine (dihexadecanoyl, n-C16:0) + CO2 in the cytoplasm. Phosphatidylserine decarboxylase (n-C16:0) (EC 4.1.1.65), encoded by XNR_RS02270.
- 1,2-dihexadecanoyl-sn-glycerol 3-phosphate + H2O → 1,2-Diacyl-sn-glycerol (dihexadecanoyl, n-C16:0) + Phosphate in the cytoplasm. Phosphatidate phosphatase (n-C16:0) (EC 3.1.3.4), no gene assigned.
- Palmitoyl-ACP (n-C16:0ACP) + 1,2-Diacyl-sn-glycerol (dihexadecanoyl, n-C16:0) → Triacylglycerol (trihexadecanoyl, n-C16:0) + acyl carrier protein in the cytoplasm. Triacylglycerol synthase (n-C16:0), no gene assigned.
- Hexadecanoyl-phosphate (n-C16:0) + H2O → 2 H+ + Phosphate + Hexadecanoate (n-C16:0) in the cytoplasm. acylphosphatase (C16:0), encoded by XNR_RS06110.
- H+ + cis-hexadec-9-enoyl-[acyl-carrier protein] (n-C16:1) + Phosphate → acyl carrier protein + Hexadecanoyl-phosphate (n-C16:1) in the cytoplasm. acyl-(acyl carrier protein):phosphate acyltransferase (C16:1), no gene assigned.
- Hexadecanoyl-phosphate (n-C16:1) + Glycerol 3-phosphate → H+ + 1-hexadec-9-enoyl-sn-glycerol 3-phosphate + Phosphate in the cytoplasm. acyl-phosphate:glycerol-3-phosphate acyltransferase (C16:1), no gene assigned.
- cis-hexadec-9-enoyl-[acyl-carrier protein] (n-C16:1) + 1-hexadec-9-enoyl-sn-glycerol 3-phosphate → 1,2-dihexadec-9-enoyl-sn-glycerol 3-phosphate + acyl carrier protein in the cytoplasm. 1-hexadec-7-enoyl-sn-glycerol 3-phosphate O-acyltransferase (n-C16:1) (EC 2.3.1.51), encoded by SCO0920 or XNR_RS00425 or XNR_RS23565 or XNR_RS26180 or XNR_RS27655 or XNR_RS23565 or XNR_RS26180 or XNR_RS27655.
- CTP + 1,2-dihexadec-9-enoyl-sn-glycerol 3-phosphate + H+ → CDP-1,2-dihexadec-9-enoylglycerol + Diphosphate in the cytoplasm. CDP-diacylglycerol synthetase (n-C16:1) (EC 2.7.7.41), encoded by XNR_RS05940.
- CDP-1,2-dihexadec-9-enoylglycerol + Phosphatidylglycerol (dihexadec-9-enoyl, n-C16:1) → CMP + cardiolipin (tetrahexadec-9-enoyl, n-C16:1) + H+ in the cytoplasm. cardiolipin synthase II (n-C16:1), encoded by XNR_RS27050.
- Glycerol 3-phosphate + CDP-1,2-dihexadec-9-enoylglycerol → Phosphatidylglycerophosphate (dihexadec-9-enoyl, n-C16:1) + CMP + H+ in the cytoplasm. Phosphatidylglycerol synthase (n-C16:1) (EC 2.7.8.5), encoded by XNR_RS05505.
- myo-Inositol + CDP-1,2-dihexadec-9-enoylglycerol → H+ + CMP + phosphatidylinositol (dihexadec-9enoyl, n-C16:1) in the cytoplasm. Phosphatidylinositol synthase (n-C16:1), encoded by XNR_RS26400.
- CDP-1,2-dihexadec-9-enoylglycerol + L-Serine → H+ + phosphatidylserine (dihexadec-9-enoyl, n-C16:1) + CMP in the cytoplasm. Phosphatidylserine syntase (n-C16:1) (EC 2.7.8.8), encoded by XNR_RS17560 or XNR_RS02275.
- H+ + phosphatidylserine (dihexadec-9-enoyl, n-C16:1) → CO2 + phosphatidylethanolamine (dihexadec-9enoyl, n-C16:1) in the cytoplasm. Phosphatidylserine decarboxylase (n-C16:1) (EC 4.1.1.65), encoded by XNR_RS02270.
- H2O + 1,2-dihexadec-9-enoyl-sn-glycerol 3-phosphate → Phosphate + 1,2-Diacyl-sn-glycerol (dihexadec-9-enoyl, n-C16:1) in the cytoplasm. Phosphatidate phosphatase (n-C16:1), no gene assigned.
- 1,2-Diacyl-sn-glycerol (dihexadec-9-enoyl, n-C16:1) + cis-hexadec-9-enoyl-[acyl-carrier protein] (n-C16:1) → Triacylglycerol (trihexadec-9-enoyl, n-C16:1) + acyl carrier protein in the cytoplasm. Triacylglycerol synthase (n-C16:1), no gene assigned.
- Hexadecanoyl-phosphate (n-C16:1) + H2O → Hexadecenoate (n-C16:1) + 2 H+ + Phosphate in the cytoplasm. acylphosphatase (C16:1), encoded by XNR_RS06110.
- H+ + Ante-isopentadecanoyl-ACP (ante-iso-C15:0ACP) + Phosphate → acyl carrier protein + Ante-isopentadecanoyl-phosphate (ante-iso-C15:0) in the cytoplasm. acyl-(acyl carrier protein):phosphate acyltransferase (ante-iso-C15:0), no gene assigned.
- Ante-isopentadecanoyl-phosphate (ante-iso-C15:0) + Glycerol 3-phosphate → H+ + Phosphate + 1-ante-isopentadecanoyl-sn-glycerol 3-phosphate in the cytoplasm. acyl-phosphate:glycerol-3-phosphate acyltransferase (ante-iso-C15:0), no gene assigned.
- 1-ante-isopentadecanoyl-sn-glycerol 3-phosphate + Ante-isopentadecanoyl-ACP (ante-iso-C15:0ACP) → 1,2-diante-isopentadecanoyl-sn-glycerol 3-phosphate + acyl carrier protein in the cytoplasm. 1-pentadecanoyl-sn-glycerol 3-phosphate O-acyltransferase (ante-iso-C15:0), encoded by SCO0920 or XNR_RS00425 or XNR_RS23565 or XNR_RS26180 or XNR_RS27655 or XNR_RS23565 or XNR_RS26180 or XNR_RS27655.
- 1,2-diante-isopentadecanoyl-sn-glycerol 3-phosphate + H+ + CTP → CDP-1,2-diante-isopentadecanoylglycerol + Diphosphate in the cytoplasm. CDP-diacylglycerol synthetase (ante-iso-C15:0), encoded by XNR_RS05940.
- CDP-1,2-diante-isopentadecanoylglycerol + Phosphatidylglycerol (diante-isopentadecanoyl, ante-iso-C15:0) → cardiolipin (ante-isotetrapentadecanoyl, ante-iso-C15:0) + H+ + CMP in the cytoplasm. cardiolipin synthase II (ante-iso-C15:0), encoded by XNR_RS27050.
- CDP-1,2-diante-isopentadecanoylglycerol + Glycerol 3-phosphate → H+ + CMP + Phosphatidylglycerophosphate (diante-isopentadecanoyl, ante-iso-C15:0) in the cytoplasm. Phosphatidylglycerol synthase (ante-iso-C15:0), encoded by XNR_RS05505.
- myo-Inositol + CDP-1,2-diante-isopentadecanoylglycerol → CMP + phosphatidylinositol (diante-isopentadecanoyl, ante-iso-C15:0) + H+ in the cytoplasm. Phosphatidylinositol synthase (ante-iso-C15:0), encoded by XNR_RS26400.
- L-Serine + CDP-1,2-diante-isopentadecanoylglycerol → phosphatidylserine (diante-isopentadecanoyl, ante-iso-C15:0) + H+ + CMP in the cytoplasm. Phosphatidylserine syntase (ante-iso-C15:0), encoded by XNR_RS17560 or XNR_RS02275.
- phosphatidylserine (diante-isopentadecanoyl, ante-iso-C15:0) + H+ → phosphatidylethanolamine (diante-isopentadecanoyl, ante-iso-C15:0) + CO2 in the cytoplasm. Phosphatidylserine decarboxylase (ante-iso-C15:0), encoded by XNR_RS02270.
- 1,2-diante-isopentadecanoyl-sn-glycerol 3-phosphate + H2O → Phosphate + 1,2-Diacyl-sn-glycerol (diante-isopentadecanoyl, ante-iso-C15:0) in the cytoplasm. Phosphatidate phosphatase (ante-iso-C15:0), no gene assigned.
- Ante-isopentadecanoyl-ACP (ante-iso-C15:0ACP) + 1,2-Diacyl-sn-glycerol (diante-isopentadecanoyl, ante-iso-C15:0) → acyl carrier protein + Triacylglycerol (triante-isopentadecanoyl, ante-iso-C15:0) in the cytoplasm. Triacylglycerol synthase (ante-iso-C15:0), no gene assigned.
- H2O + Ante-isopentadecanoyl-phosphate (ante-iso-C15:0) → Ante-isopentadecanoate (ante-iso-C15:0) + 2 H+ + Phosphate in the cytoplasm. acylphosphatase (ante-iso-C15:0), encoded by XNR_RS06110.
- H+ + Phosphate + Ante-isoheptadecanoyl-ACP (ante-iso-C17:0ACP) → Ante-isoheptadecanoyl-phosphate (ante-iso-C17:0) + acyl carrier protein in the cytoplasm. acyl-(acyl carrier protein):phosphate acyltransferase (ante-iso-C17:0), no gene assigned.
- Ante-isoheptadecanoyl-phosphate (ante-iso-C17:0) + Glycerol 3-phosphate → H+ + 1-ante-isoheptadecanoyl-sn-glycerol 3-phosphate + Phosphate in the cytoplasm. acyl-phosphate:glycerol-3-phosphate acyltransferase (ante-iso-C17:0), no gene assigned.
- 1-ante-isoheptadecanoyl-sn-glycerol 3-phosphate + Ante-isoheptadecanoyl-ACP (ante-iso-C17:0ACP) → 1,2-diante-isoheptadecanoyl-sn-glycerol 3-phosphate + acyl carrier protein in the cytoplasm. 1-heptadecanoyl-sn-glycerol 3-phosphate O-acyltransferase (ante-iso-C17:0), encoded by SCO0920 or XNR_RS00425 or XNR_RS23565 or XNR_RS26180 or XNR_RS27655 or XNR_RS23565 or XNR_RS26180 or XNR_RS27655.
- CTP + 1,2-diante-isoheptadecanoyl-sn-glycerol 3-phosphate + H+ → CDP-1,2-diante-isoheptadecanoylglycerol + Diphosphate in the cytoplasm. CDP-diacylglycerol synthetase (ante-iso-C17:0), encoded by XNR_RS05940.
- Phosphatidylglycerol (diante-isoheptadecanoyl, ante-iso-C17:0) + CDP-1,2-diante-isoheptadecanoylglycerol → H+ + cardiolipin (ante-isotetraheptadecanoyl, ante-iso-C17:0) + CMP in the cytoplasm. cardiolipin synthase II (ante-iso-C17:0), encoded by XNR_RS27050.
- CDP-1,2-diante-isoheptadecanoylglycerol + Glycerol 3-phosphate → H+ + Phosphatidylglycerophosphate (diante-isoheptadecanoyl, ante-iso-C17:0) + CMP in the cytoplasm. Phosphatidylglycerol synthase (ante-iso-C17:0), encoded by XNR_RS05505.
- CDP-1,2-diante-isoheptadecanoylglycerol + myo-Inositol → H+ + phosphatidylinositol (diante-isoheptadecanoyl, ante-iso-C17:0) + CMP in the cytoplasm. Phosphatidylinositol synthase (ante-iso-C17:0), encoded by XNR_RS26400.
- CDP-1,2-diante-isoheptadecanoylglycerol + L-Serine → H+ + CMP + phosphatidylserine (diante-isoheptadecanoyl, ante-iso-C17:0) in the cytoplasm. Phosphatidylserine syntase (ante-iso-C17:0), encoded by XNR_RS17560 or XNR_RS02275.
- H+ + phosphatidylserine (diante-isoheptadecanoyl, ante-iso-C17:0) → phosphatidylethanolamine (diante-isoheptadecanoyl, ante-iso-C17:0) + CO2 in the cytoplasm. Phosphatidylserine decarboxylase (ante-iso-C17:0), encoded by XNR_RS02270.
- 1,2-diante-isoheptadecanoyl-sn-glycerol 3-phosphate + H2O → 1,2-Diacyl-sn-glycerol (diante-isoheptadecanoyl, ante-iso-C17:0) + Phosphate in the cytoplasm. Phosphatidate phosphatase (ante-iso-C17:0), no gene assigned.
- 1,2-Diacyl-sn-glycerol (diante-isoheptadecanoyl, ante-iso-C17:0) + Ante-isoheptadecanoyl-ACP (ante-iso-C17:0ACP) → Triacylglycerol (triante-isoheptadecanoyl, ante-iso-C17:0) + acyl carrier protein in the cytoplasm. Triacylglycerol synthase (ante-iso-C17:0), no gene assigned.
- Ante-isoheptadecanoyl-phosphate (ante-iso-C17:0) + H2O → Ante-isoheptadecanoate (ante-iso-C17:0) + 2 H+ + Phosphate in the cytoplasm. acylphosphatase (ante-iso-C17:0), encoded by XNR_RS06110.
- H+ + Phosphate + Isomyristoyl-ACP (iso-C14:0ACP) → Isotetradecanoyl-phosphate (iso-C14:0) + acyl carrier protein in the cytoplasm. acyl-(acyl carrier protein):phosphate acyltransferase (iso-C14:0), no gene assigned.
- Glycerol 3-phosphate + Isotetradecanoyl-phosphate (iso-C14:0) → H+ + 1-isotetradecanoyl-sn-glycerol 3-phosphate + Phosphate in the cytoplasm. acyl-phosphate:glycerol-3-phosphate acyltransferase (iso-C14:0), no gene assigned.
- 1-isotetradecanoyl-sn-glycerol 3-phosphate + Isomyristoyl-ACP (iso-C14:0ACP) → 1,2-diisotetradecanoyl-sn-glycerol 3-phosphate + acyl carrier protein in the cytoplasm. 1-tetradecanoyl-sn-glycerol 3-phosphate O-acyltransferase (iso-C14:0), encoded by SCO0920 or XNR_RS00425 or XNR_RS23565 or XNR_RS26180 or XNR_RS27655 or XNR_RS23565 or XNR_RS26180 or XNR_RS27655.
- 1,2-diisotetradecanoyl-sn-glycerol 3-phosphate + CTP + H+ → Diphosphate + CDP-1,2-diisotetradecanoylglycerol in the cytoplasm. CDP-diacylglycerol synthetase (iso-C14:0), encoded by XNR_RS05940.
- CDP-1,2-diisotetradecanoylglycerol + Phosphatidylglycerol (diisotetradecanoyl, iso-C14:0) → cardiolipin (isotetratetradecanoyl, iso-C14:0) + H+ + CMP in the cytoplasm. cardiolipin synthase II (iso-C14:0), encoded by XNR_RS27050.
- Glycerol 3-phosphate + CDP-1,2-diisotetradecanoylglycerol → CMP + H+ + Phosphatidylglycerophosphate (diisotetradecanoyl, iso-C14:0) in the cytoplasm. Phosphatidylglycerol synthase (iso-C14:0), encoded by XNR_RS05505.
- myo-Inositol + CDP-1,2-diisotetradecanoylglycerol → H+ + CMP + phosphatidylinositol (diisotetradecanoyl, iso-C14:0) in the cytoplasm. Phosphatidylinositol synthase (iso-C14:0), encoded by XNR_RS26400.
- L-Serine + CDP-1,2-diisotetradecanoylglycerol → CMP + H+ + phosphatidylserine (diisotetradecanoyl, iso-C14:0) in the cytoplasm. Phosphatidylserine syntase (iso-C14:0), encoded by XNR_RS17560 or XNR_RS02275.
- phosphatidylserine (diisotetradecanoyl, iso-C14:0) + H+ → phosphatidylethanolamine (diisotetradecanoyl, iso-C14:0) + CO2 in the cytoplasm. Phosphatidylserine decarboxylase (iso-C14:0), encoded by XNR_RS02270.